One subsystem of modelGb1_bin20 (Angione-Lab/XTREAM-WP2-metabolic-modelling), a genome-scale metabolic model of an organism or community that the file does not name: 6 reactions and 4 genes.
The model file names no subsystems; reactions are grouped by the subsystem or pathway that their identifiers have in BiGG, VMH, KEGG or MetaCyc, so a group may be only a fragment of its pathway.

1. Glutamine synthetase, EC 6.3.1.2
   ATP + L-Glutamate + Ammonium → ADP + L-Glutamine + H+ + Phosphate  (cytosol)
   Genes: NODE_50903_length_2427_cov_29_224705

2. Glutamate synthase  NADH2, EC 1.4.1.14
   2-Oxoglutarate + L-Glutamine + H+ + Nicotinamide adenine dinucleotide - reduced → 2 L-Glutamate + Nicotinamide adenine dinucleotide  (cytosol)
   Genes: NODE_7487_length_7243_cov_28_048136

3. Glutamate Decarboxylase, EC 4.1.1.15
   L-Glutamate + H+ → 4-Aminobutanoate + CO2  (cytosol)
   Genes: NODE_124942_length_1385_cov_24_621805

4. Glutamate dehydrogenase  NAD, EC 1.4.1.2, 1.4.1.3, 1.4.1.4
   L-Glutamate + H2O + Nicotinamide adenine dinucleotide ⇌ 2-Oxoglutarate + H+ + Nicotinamide adenine dinucleotide - reduced + Ammonium  (cytosol)
   Genes: NODE_71567_length_1974_cov_20_204794

5. Glutamate dehydrogenase (NADP), EC 1.4.1.13, 1.4.1.3, 1.4.1.4
   L-Glutamate + H2O + Nicotinamide adenine dinucleotide phosphate ⇌ 2-Oxoglutarate + H+ + Nicotinamide adenine dinucleotide phosphate - reduced + Ammonium  (cytosol)
   Genes: NODE_71567_length_1974_cov_20_204794

6. Glutamate synthase (NADPH), EC 1.4.1.13
   2-Oxoglutarate + L-Glutamine + H+ + Nicotinamide adenine dinucleotide phosphate - reduced → 2 L-Glutamate + Nicotinamide adenine dinucleotide phosphate  (cytosol)
   Genes: NODE_7487_length_7243_cov_28_048136

Genes: NODE_50903_length_2427_cov_29_224705, NODE_124942_length_1385_cov_24_621805, NODE_71567_length_1974_cov_20_204794, NODE_7487_length_7243_cov_28_048136

Subsystem: Glutamate metabolism